ethanol degradation II in an organism or community that the file does not name
Subsystem of filtered-Reactions.tbl (DriesClose/Validation-PaRMMoSaHN), a genome-scale metabolic model of an organism or community that the file does not name. It holds 41 reactions and 6 genes.

1. 2,5-dioxopentanoate:NADP+ 5-oxidoreductase (rxn00196_c0), EC 1.2.1.3, 1.1.1.70
   H2O + NADP + 2,5-Dioxopentanoate ⇌ 2 H+ + 2-Oxoglutarate + NADPH  (cytosol)
   Genes: OCPOBL_10960

2. Ethanol:NAD+ oxidoreductase (rxn00543_c0), EC 1.1.1.1
   NAD + Ethanol ⇌ H+ + NADH + Acetaldehyde  (cytosol)
   Genes: OCPOBL_06535 or OCPOBL_08295 or OCPOBL_15640

3. Acetaldehyde:NAD+ oxidoreductase (rxn00506_c0), EC 1.2.1.3, 1.1.1.70
   H2O + NAD + Acetaldehyde → 2 H+ + NADH + Acetate  (cytosol)
   Genes: OCPOBL_10960

4. aldehyde dehydrogenase, putative / antiquitin, putative (rxn31363_c0), EC 1.2.1.3, 1.1.1.70
   H2O + NADP + Acetaldehyde → 2 H+ + NADPH + Acetate  (cytosol)
   Genes: OCPOBL_10960

5. 3-aminopropanal:NAD+ oxidoreductase (rxn00653_c0), EC 1.2.1.3, 1.1.1.70
   2 H+ + NADH + beta-Alanine ⇌ H2O + NAD + 3-Aminopropanal  (cytosol)
   Genes: OCPOBL_10960

6. Glycerol:NAD+ oxidoreductase (rxn00763_c0), EC 1.1.1.1
   NAD + Glycerol ⇌ H+ + NADH + D-Glyceraldehyde  (cytosol)
   Genes: OCPOBL_02805 or OCPOBL_03470 or OCPOBL_06535 or OCPOBL_08295 or OCPOBL_15640

7. D-Glyceraldehyde:NAD+ oxidoreductase (rxn01286_c0), EC 1.2.1.3, 1.1.1.70
   H2O + NAD + D-Glyceraldehyde → 2 H+ + NADH + Glycerate  (cytosol)
   Genes: OCPOBL_10960

8. 4-Aminobutyraldehyde:NAD+ oxidoreductase (rxn01459_c0), EC 1.2.1.3, 1.1.1.70
   H2O + NADP + 4-Aminobutanal → 2 H+ + NADPH + GABA  (cytosol)
   Genes: OCPOBL_10960

9. Retinol:NAD+ oxidoreductase (rxn01530_c0), EC 1.1.1.1
   NAD + Retinol ⇌ H+ + NADH + Retinal  (cytosol)
   Genes: OCPOBL_06535 or OCPOBL_08295 or OCPOBL_15640

10. Propane-1,3-diol:NAD+ 1-oxidoreductase (rxn01710_c0), EC 1.1.1.1
   H+ + NADH + Propanal ⇌ NAD + Optal  (cytosol)
   Genes: OCPOBL_06535 or OCPOBL_08295 or OCPOBL_10960 or OCPOBL_15640

11. 4-aminobutanal:NAD+ 1-oxidoreductase (rxn01851_c0), EC 1.2.1.3, 1.1.1.70
   H2O + NAD + 4-Aminobutanal → 2 H+ + NADH + GABA  (cytosol)
   Genes: OCPOBL_10960

12. Phenylethylalcohol:NAD+ oxidoreductase (rxn01902_c0), EC 1.1.1.1
   NAD + 2-phenylethanol ⇌ H+ + NADH + alpha-Tolualdehyde  (cytosol)
   Genes: OCPOBL_06535 or OCPOBL_08295 or OCPOBL_15640

13. Indole-3-acetaldehyde:NAD+ oxidoreductase (rxn01937_c0), EC 1.2.1.3, 1.1.1.70
   H2O + NAD + Indoleacetaldehyde ⇌ 2 H+ + NADH + Indoleacetate  (cytosol)
   Genes: OCPOBL_10960

14. 2-Propyn-1-al:NAD+ oxidoreductase (rxn02106_c0), EC 1.2.1.3, 1.1.1.70
   H2O + NAD + 2-Propyn-1-al ⇌ 2 H+ + NADH + Propynoate  (cytosol)
   Genes: OCPOBL_10960

15. D-Glucuronolactone:NAD+ oxidoreductase (rxn02122_c0), EC 1.2.1.3, 1.1.1.70
   2 H2O + NAD + Glucurone → 3 H+ + NADH + D-Glucarate  (cytosol)
   Genes: OCPOBL_10960

16. 4-Trimethylammoniobutanal:NAD+ 1-oxidoreductase (rxn02350_c0), EC 1.2.1.3, 1.1.1.70
   H2O + NAD + 4-Trimethylammoniobutanal ⇌ 2 H+ + NADH + gamma-butyrobetaine  (cytosol)
   Genes: OCPOBL_10960

17. 3,4-Dihydroxyphenylacetaldehyde:NAD+ oxidoreductase (rxn02364_c0), EC 1.2.1.3, 1.1.1.70
   H2O + NAD + Protocatechuatealdehyde ⇌ 2 H+ + NADH + Homoprotocatechuate  (cytosol)
   Genes: OCPOBL_10960

18. (S)-Methylmalonate semialdehyde:NAD+ oxidoreductase (rxn02729_c0), EC 1.2.1.3, 1.1.1.70
   H2O + NAD + 3-Oxo-2-methylpropanoate ⇌ 2 H+ + NADH + Methylmalonate  (cytosol)
   Genes: OCPOBL_10960

19. Imidazole acetaldehyde:NAD+ oxidoreductase (rxn02853_c0), EC 1.2.1.3, 1.1.1.70
   H2O + NAD + Imidazole acetaldehyde ⇌ 2 H+ + NADH + 4-Imidazoleacetate  (cytosol)
   Genes: OCPOBL_10960

20. 4-Hydroxyphenylethanol:NAD+ oxidoreductase (rxn02996_c0), EC 1.1.1.1
   NAD + Tyrosol ⇌ H+ + NADH + 4-Hydroxyphenylacetaldehyde  (cytosol)
   Genes: OCPOBL_06535 or OCPOBL_08295 or OCPOBL_15640

21. rxn03282 (rxn03282_c0), EC 1.1.1.1
   NAD + 5beta-Cholestane-3alpha,7alpha,26-triol ⇌ H+ + NADH + 3alpha,7alpha-Dihydroxy-5beta-cholestan-26-al  (cytosol)
   Genes: OCPOBL_06535 or OCPOBL_08295 or OCPOBL_15640

22. 3alpha,7alpha-Dihydroxy-5beta-cholestan-26-al:NAD+ oxidoreductase (rxn03106_c0), EC 1.2.1.3, 1.1.1.70
   H2O + NAD + 3alpha,7alpha-Dihydroxy-5beta-cholestan-26-al ⇌ 2 H+ + NADH + 3alpha,7alpha-Dihydroxy-5beta-cholestanate  (cytosol)
   Genes: OCPOBL_10960

23. 3,4-Dihydroxyphenylethyleneglycol:NAD+ oxidoreductase (rxn03333_c0), EC 1.1.1.1
   NAD + 3,4-Dihydroxyphenylethyleneglycol ⇌ H+ + NADH + 3,4-Dihydroxymandelaldehyde  (cytosol)
   Genes: OCPOBL_06535 or OCPOBL_08295 or OCPOBL_15640

24. 3,4-Dihydroxymandelaldehyde:NAD+ oxidoreductase (rxn03335_c0), EC 1.2.1.3, 1.1.1.70
   H2O + NAD + 3,4-Dihydroxymandelaldehyde ⇌ 2 H+ + NADH + Dihydroxymandelic acid  (cytosol)
   Genes: OCPOBL_10960

25. 3-Methoxy-4-hydroxyphenylglycolaldehyde:NAD+ oxidoreductase (rxn03343_c0), EC 1.2.1.3, 1.1.1.70
   H2O + NAD + 3-Methoxy-4-hydroxyphenylglycolaldehyde ⇌ 2 H+ + NADH + Vanillylmandelic acid  (cytosol)
   Genes: OCPOBL_10960

26. 5-Hydroxyindoleacetaldehyde:NAD+ oxidoreductase (rxn03354_c0), EC 1.2.1.3, 1.1.1.70
   H2O + NAD + 5-Hydroxyindoleacetaldehyde ⇌ 2 H+ + NADH + 5-Hydroxyindoleacetate  (cytosol)
   Genes: OCPOBL_10960

27. N4-Acetylaminobutanal:NAD+ oxidoreductase (rxn03423_c0), EC 1.2.1.3, 1.1.1.70
   H2O + NAD + N4-Acetylaminobutanal ⇌ 2 H+ + NADH + 4-Acetamidobutanoate  (cytosol)
   Genes: OCPOBL_10960

28. Chloroacetaldehyde:NAD+ oxidoreductase (rxn03598_c0), EC 1.2.1.3, 1.1.1.70
   H2O + NAD + 2-Chloroethanal ⇌ 2 H+ + NADH + Chloroacetic acid  (cytosol)
   Genes: OCPOBL_10960

29. 3-Methylbutanol:NAD(P) oxidoreductase (rxn03955_c0), EC 1.1.1.1
   NAD + Isoamyl alcohol ⇌ H+ + NADH + 3-Methylbutanal  (cytosol)
   Genes: OCPOBL_06535 or OCPOBL_08295 or OCPOBL_15640

30. Aldehyde:NAD+ oxidoreductase (rxn04234_c0), EC 1.2.1.3, 1.1.1.70
   H2O + NAD + Perillaldehyde ⇌ 2 H+ + NADH + Perillic acid  (cytosol)
   Genes: OCPOBL_10960

31. 1-hydroxymethylnaphthalene:NAD+ oxidoreductase (rxn04726_c0), EC 1.1.1.1
   NAD + 1-Naphthalenemethanol ⇌ H+ + NADH + 1-Naphthaldehyde  (cytosol)
   Genes: OCPOBL_06535 or OCPOBL_08295 or OCPOBL_15640

32. (2-naphthyl)methanol:NAD+ oxidoreductase (rxn04736_c0), EC 1.1.1.1
   NAD + (2-Naphthyl)methanol ⇌ H+ + NADH + 2-Naphthaldehyde  (cytosol)
   Genes: OCPOBL_06535 or OCPOBL_08295 or OCPOBL_15640

33. Trichloroethanol:NAD+ oxidoreductase (rxn04908_c0), EC 1.1.1.1
   H+ + NADH + Chloral hydrate → H2O + NAD + Trichloroethanol  (cytosol)
   Genes: OCPOBL_06535 or OCPOBL_08295 or OCPOBL_15640

34. 1-octanal dehydrogenase (NAD+) (rxn09975_c0), EC 1.2.1.3, 1.1.1.70
   H2O + NAD + octanal ⇌ 2 H+ + NADH + octanoate  (cytosol)
   Genes: OCPOBL_10960

35. alcophosphamide:NAD+ oxidoreductase (rxn11809_c0), EC 1.1.1.1
   H+ + NADH + Aldophosphamide ⇌ NAD + Alcophosphamide  (cytosol)
   Genes: OCPOBL_06535 or OCPOBL_08295 or OCPOBL_15640

36. 2-phenyl-1,3-propanediol monocarbamate:NAD+ oxidoreductase (rxn11834_c0), EC 1.1.1.1
   NAD + 2-Phenyl-1,3-propanediol monocarbamate ⇌ H+ + NADH + 3-Carbamoyl-2-phenylpropionaldehyde  (cytosol)
   Genes: OCPOBL_06535 or OCPOBL_08295 or OCPOBL_15640

37. 4-hydroxy-5-phenyltetrahydro-1,3-oxazin-2-one:NAD+ oxidoreductase (rxn11838_c0), EC 1.1.1.1
   NAD + 4-Hydroxy-5-phenyltetrahydro-1,3-oxazin-2-one ⇌ H+ + NADH + 5-Phenyl-1,3-oxazinane-2,4-dione  (cytosol)
   Genes: OCPOBL_06535 or OCPOBL_08295 or OCPOBL_15640

38. trans-3-Chloro-2-propene-1-ol:NAD+ oxidoreductase (rxn14054_c0), EC 1.1.1.1
   NAD + trans-3-Chloro-2-propene-1-ol ⇌ H+ + NADH + 3-Chloroallyl aldehyde  (cytosol)
   Genes: OCPOBL_06535 or OCPOBL_08295 or OCPOBL_15640

39. cis-3-Chloro-2-propene-1-ol:NAD+ oxidoreductase (rxn14089_c0), EC 1.1.1.1
   NAD + cis-3-Chloro-2-propene-1-ol ⇌ H+ + NADH + cis-3-Chloroallyl aldehyde  (cytosol)
   Genes: OCPOBL_06535 or OCPOBL_08295 or OCPOBL_15640

40. 3-Butyn-1-al:NAD+ oxidoreductase (rxn33160_c0), EC 1.2.1.3, 1.1.1.70
   H2O + NAD + 3-Butyn-1-al ⇌ 2 H+ + NADH + 3-Butynoate  (cytosol)
   Genes: OCPOBL_10960

41. ALDEHYDE DEHYDROGENASE (rxn38862_c0), EC 1.2.1.3, 1.1.1.70
   H2O + NAD + 2-Oxopropanal → Pyruvate + 2 H+ + NADH  (cytosol)
   Genes: OCPOBL_10960

Genes: OCPOBL_10960, OCPOBL_06535, OCPOBL_08295, OCPOBL_15640, OCPOBL_02805, OCPOBL_03470